Lactobacillus sp. UMNPBX5 (Tjmoutinho/Lactobacillus): genome-scale metabolic model of Lactobacillus sp. UMNPBX5
File 2042042.3.xml in the GitHub repository Tjmoutinho/Lactobacillus.

The model has 894 reactions, 997 metabolites and 451 genes. Metabolites by compartment: cytosol 923, extracellular 74.
The model file names no subsystems; reactions are grouped by the subsystem or pathway that their identifiers have in BiGG, VMH, KEGG or MetaCyc, so a group may be only a fragment of its pathway.

Subsystems (reactions, genes):
- Reactions with no subsystem: 249, 195
- Transport: 78, 51
- Exchange and demand reactions: 75, 0
- Purine metabolism: 47, 41
- Pyrimidine metabolism: 34, 33
- Glycolysis / Gluconeogenesis: 19, 33
- Porphyrin and chlorophyll metabolism: 16, 3
- Pentose phosphate pathway: 16, 19
- Arginine and proline metabolism: 14, 9
- Glycine, serine and threonine metabolism: 14, 19
- Fatty acid elongation: 13, 4
- Galactose metabolism: 13, 8
- Cysteine and methionine metabolism: 13, 14
- Pantothenate and CoA biosynthesis: 11, 6
- One carbon pool by folate: 11, 7
- Amino sugar and nucleotide sugar metabolism: 11, 11
- Ubiquinone and other terpenoid-quinone biosynthesis: 10, 4
- Propanoate metabolism: 9, 10
- Glycerophospholipid metabolism: 9, 8
- Terpenoid backbone biosynthesis: 9, 8
- Primary bile acid biosynthesis: 8, 5
- Nicotinate and nicotinamide metabolism: 8, 8
- Peptidoglycan biosynthesis: 7, 5
- Streptomycin biosynthesis: 7, 10
- Lysine biosynthesis: 7, 4
- Pentose and glucuronate interconversions: 7, 15
- Thiamine metabolism: 7, 7
- Alanine, aspartate and glutamate metabolism: 7, 8
- Pyruvate metabolism: 7, 11
- Naphthalene degradation: 7, 8
- Vitamin B6 metabolism: 6, 4
- Anthocyanin biosynthesis: 6, 1
- Valine, leucine and isoleucine degradation: 6, 4
- Fructose and mannose metabolism: 5, 6
- Glutathione metabolism: 4, 5
- Atrazine degradation: 4, 3
- Geraniol degradation: 4, 4
- Retinol metabolism: 4, 8
- Starch and sucrose metabolism: 4, 6
- Glyoxylate and dicarboxylate metabolism: 4, 3
- Glycerolipid metabolism: 4, 10
- alpha-Linolenic acid metabolism: 3, 3
- Fatty Acid Degradation: 3, 11
- Riboflavin metabolism: 3, 2
- Butanoate metabolism: 3, 2
- Drug metabolism - cytochrome P450: 3, 7
- Histidine metabolism: 3, 3
- D-Glutamine and D-glutamate metabolism: 3, 3
- Benzoate degradation: 2, 3
- Limonene and pinene degradation: 2, 1
- Citrate cycle (TCA cycle): 2, 2
- Ascorbate and aldarate metabolism: 2, 3
- Taurine and hypotaurine metabolism: 2, 2
- Inositol phosphate metabolism: 2, 1
- Phenylalanine metabolism: 2, 4
- Steroid biosynthesis: 2, 2
- Ether lipid metabolism: 2, 1
- Polycyclic aromatic hydrocarbon degradation: 2, 1
- Lysine degradation: 2, 1
- Chloroalkane and chloroalkene degradation: 2, 7
- Tryptophan metabolism: 2, 1
- D-Alanine metabolism: 2, 2
- Carotenoid biosynthesis: 2, 2
- Drug metabolism - other enzymes: 2, 2
- C5-Branched dibasic acid metabolism: 2, 2
- Folate biosynthesis: 2, 1
- Fatty acid biosynthesis: 2, 0
- superpathway of chorismate metabolism: 2, 0
- Biosynthesis of siderophore group nonribosomal peptides: 1, 2
- Methane metabolism: 1, 2
- homospermidine biosynthesis: 1, 1
- (aminomethyl)phosphonate degradation: 1, 1
- Tropane, piperidine and pyridine alkaloid biosynthesis: 1, 1
- Phosphonate and phosphinate metabolism: 1, 1
- pyruvate fermentation to opines: 1, 1
- L-proline biosynthesis II (from arginine): 1, 2
- fructan biosynthesis: 1, 2
- glycerol degradation I: 1, 1
- citrate lyase activation: 1, 1
- Clavulanic acid biosynthesis: 1, 2
- acetyl-CoA fermentation to butanoate II: 1, 2
- Synthesis and degradation of ketone bodies: 1, 1
- Lipoic acid metabolism: 1, 4
- succinoglycan biosynthesis: 1, 1
- Flavone and flavonol biosynthesis: 1, 1
- rubber biosynthesis: 1, 1
- beta-Alanine metabolism: 1, 1
- Nitrogen metabolism: 1, 1
- sophoraflavanone G biosynthesis: 1, 2
- heterolactic fermentation: 1, 2
- ATP biosynthesis: 1, 4
- Carbon fixation in photosynthetic organisms: 1, 1
- Lipopolysaccharide biosynthesis: 1, 1
- superpathway of methylglyoxal degradation: 1, 3
- aerobic respiration I (cytochrome c): 1, 1
- Toluene degradation: 1, 3
- Cyanoamino acid metabolism: 1, 1
- Metabolism of xenobiotics by cytochrome P450: 1, 7
- Glycosphingolipid biosynthesis - ganglio series: 1, 1
- L-lysine biosynthesis V: 1, 1
- Tyrosine metabolism: 1, 7
- sedoheptulose bisphosphate bypass: 1, 2
- pentose phosphate pathway (oxidative branch) I: 1, 1
- superpathway of pentose and pentitol degradation: 1, 1
- enterobacterial common antigen biosynthesis: 1, 0
- poly(ribitol phosphate) wall teichoic acid biosynthesis I (B. subtilis): 1, 0
- L-isoleucine degradation I: 1, 0

Biomass reaction GramPositiveBiomass auto biomass: 41.2914 ATP + 0.00793966 NAD + 0.00793966 NADP + 0.00793966 CoA + 0.00793966 FAD + 0.00793966 Pyridoxal phosphate + 0.00793966 S-Adenosyl-L-methionine + 0.261005 L-Glutamate + 0.00793966 Heme + 0.00793966 Mn2+ + 0.409331 Glycine + 0.00793966 Zn2+ + 0.267561 L-Alanine + 0.0424026 GTP + 0.323695 L-Lysine + 0.148326 L-Aspartate + 0.00793966 GSH + 0.00793966 Sulfate + 0.193398 L-Arginine + 0.0261242 CTP + 0.261005 L-Glutamine + 0.216753 L-Serine + 0.00793966 TPP + 0.00793966 Cu2+ + 0.113498 L-Methionine + 0.0282247 UTP + 0.00793966 Ca2+ + 0.0544956 L-Tryptophan + 0.176189 L-Phenylalanine + 41.257 H+ + 0.11104 L-Tyrosine + 0.056954 L-Cysteine + 0.00793966 Tetrahydrofolate + 0.00793966 Cl- + 0.34746 L-Leucine + 0.0160854 dATP + 0.00793966 Putrescine + 0.0819482 L-Histidine + 0.161028 L-Proline + 0.148326 L-Asparagine + 0.00793966 Co2+ + 0.307716 L-Valine + 0.186842 L-Threonine + 0.00793966 Calomide + 0.00793966 10-Formyltetrahydrofolate + 0.00793966 K+ + 0.00793966 Riboflavin + 0.0107908 dGTP + 0.00793966 Mg + 0.00793966 Spermidine + 0.270429 L-Isoleucine + 0.00793966 5-Methyltetrahydrofolate + 0.0107908 dCTP + 0.0160854 TTP + 0.00793966 Siroheme + 0.00180606 Bactoprenyl diphosphate + 0.00793966 Fe2+ + 0.00793966 fe3 + 0.00180606 tcam + 0.00793966 ACP + 0.00793966 2-Demethylmenaquinone 8 + 0.00793966 Menaquinone 8 + 0.00858713 phosphatidylethanolamine dioctadecanoyl + 0.00858713 Phosphatidylglycerol dioctadecanoyl + 0.00793966 Ubiquinone-8 + 0.00180606 Peptidoglycan polymer (n subunits) + 0.00180606 glycerol teichoic acid (n=45), linked, unsubstituted + 0.00180606 glycerol teichoic acid (n=45), linked, D-ala substituted + 0.00180606 glycerol teichoic acid (n=45), linked, glucose substituted + 0.00858713 Diisoheptadecanoylphosphatidylethanolamine + 0.00858713 Dianteisoheptadecanoylphosphatidylethanolamine + 0.00858713 Diisoheptadecanoylphosphatidylglycerol + 0.00858713 Dianteisoheptadecanoylphosphatidylglycerol + 0.00180606 Stearoyllipoteichoic acid (n=24), linked, unsubstituted + 0.00180606 Isoheptadecanoyllipoteichoic acid (n=24), linked, unsubstituted + 0.00180606 Anteisoheptadecanoyllipoteichoic acid (n=24), linked, unsubstituted + 0.00180606 Stearoyllipoteichoic acid (n=24), linked, glucose substituted + 0.00180606 Isoheptadecanoyllipoteichoic acid (n=24), linked, glucose substituted + 0.00180606 Anteisoheptadecanoyllipoteichoic acid (n=24), linked, glucose substituted + 0.00180606 Stearoyllipoteichoic acid (n=24), linked, N-acetyl-D-glucosamine + 0.00180606 Isoheptadecanoyllipoteichoic acid (n=24), linked, N-acetyl-D-glucosamine + 0.00180606 Anteisoheptadecanoyllipoteichoic acid (n=24), linked, N-acetyl-D-glucosamine + 0.00180606 Stearoyllipoteichoic acid (n=24), linked, D-alanine substituted + 0.00180606 Isoheptadecanoyllipoteichoic acid (n=24), linked, D-alanine substituted + 0.00180606 Anteisoheptadecanoyllipoteichoic acid (n=24), linked, D-alanine substituted + 0.00858713 Stearoylcardiolipin (B. subtilis) + 0.00858713 Isoheptadecanoylcardiolipin (B. subtilis) + 0.00858713 Anteisoheptadecanoylcardiolipin (B. subtilis) + Protein biosynthesis + DNA replication + RNA transcription => 45.354 H2O + 41.257 ADP + 41.2491 Phosphate + 0.184898 PPi + 0.00793966 Dimethylbenzimidazole + 0.00793966 Cobinamide + Biomass + 0.00793966 apo-ACP + 0.00722423 Peptidoglycan polymer (n-1 subunits)